74426.49 (emmamglass/Bacterial_Pathogens_GENRE_Database): Citrate cycle (TCA cycle)
Organism: Collinsella aerofaciens
5 reactions and 6 genes.
The model file names no subsystems; reactions are grouped by the subsystem or pathway that their identifiers have in BiGG, VMH, KEGG or MetaCyc, so a group may be only a fragment of its pathway.
The model names genes by KEGG entries, such as abae:CL176_00560. These are probably homologs, not this organism's own genes.

- Q + Succinate <-> QH2 + Fumarate in the cytosol. Complex_II (EC 1.3.5.1), encoded by abae:CL176_00560 or caba:SBC2_75270 or aoz:HUE56_26080.
- H2O + Acetyl-CoA + Oxaloacetate -> CoA + H+ + Citrate in the cytosol. Citrate Synthase (EC 2.3.3.1, 2.3.3.16, 2.3.3.3), encoded by caer:CSV91_04905.
- Citrate <-> H2O + cis-Aconitate in the cytosol. Aconitate Hydratase (EC 4.2.1.3, 4.2.1.4), encoded by caer:CSV91_08490.
- cis-Aconitate + H2O <-> Isocitrate in the cytosol. Aconitate Hydratase, Cytoplasmic, Putative / Citrate Hydro-Lyase/Aconitase, Putative (EC 4.2.1.3), encoded by caer:CSV91_08490.
- NAD + Isocitrate -> NADH + 2-Oxoglutarate + CO2 in the cytosol. Isocitrate dehydrogenase (NAD+) (EC 1.1.1.286, 1.1.1.41), encoded by caer:CSV91_06325.

Genes: caer:CSV91_06325, caer:CSV91_08490, abae:CL176_00560, caba:SBC2_75270, aoz:HUE56_26080, caer:CSV91_04905